Pyrimidine catabolism in Escherichia coli KTE203
Subsystem of AGORA2 Escherichia coli KTE203, a genome-scale metabolic model of Escherichia coli KTE203, version 2.01. It holds 16 reactions and 19 genes.

1. ATP:2-deoxy-5-hydroxymethylcytidine-5-diphosphate phosphotransferase (2DOHMC5DPT)
   2-Deoxy-5-hydroxymethylcytidine-5-diphosphate + ATP <=> 2-Deoxy-5-hydroxymethylcytidine-5-triphosphate + ADP  (cytosol)
   Genes: WP_000963837.1

2. Cytosine Deaminase (CSND), EC 3.5.4.1
   cytosine + H2O + H+ => Ammonium + uracil  (cytosol)
   Genes: WP_001299008.1 or A15G_RS14640

3. Pyrimidine-Nucleoside Phosphorylase (Uracil) (PYNP2r), EC 2.4.2.2, 2.4.2.3
   phosphate + Uridine <=> alpha-D-Ribose 1-phosphate + uracil  (cytosol)
   Genes: A15G_RS18955 or WP_000045180.1

4. dCTP aminohydrolase (dUMP-forming) (DCTPAH)
   dCTP + 2 H2O => dUMP + Ammonium + Diphosphate  (cytosol)
   Genes: A15G_RS05875 or WP_000553555.1

5. 5-Nucleotidase (dUMP) (NTD1), EC 3.1.3.5, 3.1.3.89
   dUMP + H2O => Deoxyuridine + phosphate  (cytosol)
   Genes: A15G_RS13950 or A15G_RS03175

6. Dihydropyrimidinase (5, 6-Dihydrouracil) (DHPM1), EC 3.5.2.2
   5,6-dihydrouracil + H2O => N-carbamoyl-beta-alaninate + H+  (cytosol)
   Genes: A15G_RS00350 or A15G_RS17310

7. Dihydropyrimidinase (Dihydrothymine) (DHPM2), EC 3.5.2.2
   5,6-dihydrothymine + H2O => 3-Ureidoisobutyrate + H+  (cytosol)
   Genes: A15G_RS00350 or A15G_RS17310

8. DUTP Diphosphatase (DUTPDP), EC 3.6.1.-, 3.6.1.23, 3.6.1.9
   dUTP + H2O => dUMP + H+ + Diphosphate  (cytosol)
   Genes: (WP_001615756.1 or A15G_RS19935) or (WP_001307079.1 or A15G_RS01545 or WP_001305111.1)

9. 5-Methylcytosine aminohydrolase (MCSNAH1r), EC 3.5.4.1
   5-Methylcytosine + H2O + H+ => Ammonium + Thymine  (cytosol)
   Genes: A15G_RS14640 or WP_001299008.1

10. Thymidine Phosphorylase (TMDPP), EC 2.4.2.2, 2.4.2.4
   phosphate + Thymidine <=> 2-Deoxy-D-ribose 1-phosphate + Thymine  (cytosol)
   Genes: A15G_RS16290 or WP_000477820.1

11. 5-Nucleotidase (UMP) (NTD2), EC 3.1.3.5
   H2O + UMP => phosphate + Uridine  (cytosol)
   Genes: A15G_RS13950

12. 5-Nucleotidase (dCMP) (NTD3), EC 3.1.3.5, 3.1.3.89
   dCMP + H2O => Deoxycytidine + phosphate  (cytosol)
   Genes: A15G_RS13950

13. Deoxycytidine Deaminase (DCYTD), EC 3.5.4.5
   Deoxycytidine + H2O + H+ => Deoxyuridine + Ammonium  (cytosol)
   Genes: (A15G_RS05875 or WP_000553555.1) or A15G_RS13730

14. 5-Nucleotidase (CMP) (NTD4), EC 3.1.3.5, 3.1.3.91
   CMP + H2O => Cytidine + phosphate  (cytosol)
   Genes: A15G_RS13950

15. Cytidine Deaminase (CYTD), EC 3.5.4.5
   Cytidine + H2O + H+ => Ammonium + Uridine  (cytosol)
   Genes: (A15G_RS05875 or WP_000553555.1) or A15G_RS13730

16. 5-Nucleotidase (dTMP) (NTD5), EC 3.1.3.35, 3.1.3.5, 3.1.3.89
   dTMP + H2O => phosphate + Thymidine  (cytosol)
   Genes: A15G_RS13950

Genes: WP_000963837.1, WP_001299008.1, A15G_RS14640, A15G_RS05875, WP_000553555.1, A15G_RS13730, A15G_RS00350, A15G_RS17310, WP_001615756.1, A15G_RS19935, WP_001307079.1, A15G_RS01545, WP_001305111.1, A15G_RS13950, A15G_RS03175, A15G_RS18955, WP_000045180.1, A15G_RS16290, WP_000477820.1